S60_minglc_871_04-11-2021 (andreas-wagner-uzh/community-assembly-2022): Glycine, serine and threonine metabolism
Organism: an organism or community that the file does not name
11 reactions.
The model file names no subsystems; reactions are grouped by the subsystem or pathway that their identifiers have in BiGG, VMH, KEGG or MetaCyc, so a group may be only a fragment of its pathway.

1. L-Serine:pyruvate aminotransferase
   Pyruvate + L-Serine <-> L-Alanine + hpyr  (cytosol)

2. CYSTATHIONINE-BETA-SYNTHASE-RXN
   L-Serine + Homocysteine -> H2O + (2R)-2-azaniumyl-4-{[(2R)-2-azaniumyl-2-carboxylatoethyl]sulfanyl}butanoate  (cytosol)

3. L-Cystathionine Lysteine-lyase (deaminating)
   H2O + (2R)-2-azaniumyl-4-{[(2R)-2-azaniumyl-2-carboxylatoethyl]sulfanyl}butanoate -> NH3 + L-Cysteine + 2-Oxobutyrate  (cytosol)

4. Trimethylaminoacetate:L-homosysteine S-methyltransferase
   Homocysteine + glyb -> L-Methionine + Dimethylglycine  (cytosol)

5. Creatine amidinohydrolase
   H2O + Creatine -> urea + sarcs  (cytosol)

6. S-Adenosyl-L-methionine:glycine methyltransferase
   S-Adenosyl-L-methionine + Glycine <-> S-Adenosyl-homocysteine + sarcs  (cytosol)

7. D-Glycerate-3-phosphate phosphohydrolase
   H2O + 3pg -> Phosphate + glyc-R  (cytosol)

8. L-Arginine:glycine amidinotransferase
   Glycine + L-Arginine -> Ornithine + Glycocyamine  (cytosol)

9. L-Homoserine:NAD+ oxidoreductase
   NAD + hom-L <-> NADH + H+ + aspsa  (cytosol)

10. Succinyl-CoA:glycine C-succinyl-transferase(decarboxylating)
   Glycine + Succinyl-CoA -> CoA + CO2 + 5aop  (cytosol)

11. L-2,4-diaminobutanoate carboxy-lyase
   L-2,4-Diaminobutyrate <-> CO2 + 1,3-Propanediamine  (cytosol)